46679.0 (lanl/friendlyNets): Glycine, serine and threonine metabolism
Organism: Pseudomonas mucidolens
26 reactions and 55 genes.
The model file names no subsystems; reactions are grouped by the subsystem or pathway that their identifiers have in BiGG, VMH, KEGG or MetaCyc, so a group may be only a fragment of its pathway.

1. ATP:L-aspartate 4-phosphotransferase (rxn00337_c0), EC 2.7.2.4
   ATP + L-Aspartate ⇌ 4-Phospho-L-aspartate + ADP  (cytosol)
   Genes: SDU85429.1

2. L-Aspartate-4-semialdehyde:NADP+ oxidoreductase (phosphorylating) (rxn01643_c0), EC 1.2.1.11
   NADPH + H+ + 4-Phospho-L-aspartate → NADP + Phosphate + L-Aspartate4-semialdehyde  (cytosol)
   Genes: SDU88709.1 or SDV02560.1

3. L-Homoserine:NAD+ oxidoreductase (rxn01301_c0), EC 1.1.1.3
   L-Homoserine + NAD ⇌ NADH + H+ + L-Aspartate4-semialdehyde  (cytosol)
   Genes: SDV03423.1

4. L-Homoserine:NADP+ oxidoreductase (rxn01302_c0), EC 1.1.1.3
   NADP + L-Homoserine ⇌ NADPH + H+ + L-Aspartate4-semialdehyde  (cytosol)
   Genes: SDV03423.1

5. Sarcosine:oxygen oxidoreductase (demethylating) (rxn00433_c0), EC 1.5.3.1
   Sarcosine + H2O + O2 → H2O2 + Glycine + Formaldehyde  (cytosol)
   Genes: SDV10828.1 or ((SDV10815.1 or SDU95212.1) and SDV10824.1) or SDV10819.1

6. 5,10-Methylenetetrahydrofolate:glycine hydroxymethyltransferase (rxn00692_c0), EC 2.1.2.1
   H2O + Glycine + 5-10-Methylenetetrahydrofolate ⇌ Tetrahydrofolate + L-Serine  (cytosol)
   Genes: SDU81494.1 or SDV10810.1

7. L-serine ammonia-lyase (rxn00165_c0), EC 4.2.1.13, 4.3.1.17, 4.3.1.19
   L-Serine → NH3 + Pyruvate  (cytosol)
   Genes: SDU94077.1 or SDV10076.1 or ((SDV04220.1 or SDV10708.1 or SDU84680.1) and (SDV04220.1 or SDV10708.1 or SDU84680.1)) or SDU95559.1

8. L-serine hydro-lyase [adding 1-C-(indol-3-yl)glycerol 3-phosphate; L-tryptophan and glyceraldehyde-3-phosphate-forming] (rxn01964_c0), EC 4.2.1.20
   L-Serine + Indoleglycerol phosphate → H2O + L-Tryptophan + Glyceraldehyde3-phosphate  (cytosol)
   Genes: SDV08475.1 and SDV08480.1

9. L-serine hydro-lyase (adding homocysteine; L-cystathionine-forming) (rxn15167_c0), EC 4.2.1.22
   L-Serine + Homocysteine → H2O + (2R)-2-azaniumyl-4-{[(2R)-2-azaniumyl-2-carboxylatoethyl]sulfanyl}butanoate  (cytosol)

10. S-aminomethyldihydrolipoylprotein:(6S)-tetrahydrofolate aminomethyltransferase (ammonia-forming) (rxn06600_c0), EC 2.1.2.10
   Tetrahydrofolate + S-Aminomethyldihydrolipoylprotein → Dihydrolipolprotein + NH3 + 5-10-Methylenetetrahydrofolate  (cytosol)
   Genes: (SDU84692.1 or SDV09872.1) and (SDU84672.1 or SDV09868.1)

11. glycine:oxygen oxidoreductase (deaminating) (rxn00269_c0), EC 1.4.3.19, 1.4.3.2, 1.4.3.3
   H2O + O2 + Glycine → NH3 + H2O2 + Glyoxalate  (cytosol)
   Genes: SDU81696.1

12. glycine:lipoylprotein oxidoreductase (decarboxylating and acceptor-aminomethylating) (rxn06377_c0), EC 1.4.4.2
   Lipoylprotein + Glycine + H+ → S-Aminomethyldihydrolipoylprotein + CO2  (cytosol)
   Genes: SDU84686.1

13. L-threonine acetaldehyde-lyase (glycine-forming) (rxn00541_c0), EC 4.1.2.5
   L-Threonine ⇌ Glycine + Acetaldehyde  (cytosol)
   Genes: SDU85416.1 or SDV10797.1

14. L-Allothreonine acetaldehyde-lyase (rxn04142_c0), EC 4.1.2.48, 4.1.2.49, 4.1.2.5
   L-Allothreonine ⇌ Glycine + Acetaldehyde  (cytosol)
   Genes: SDU85416.1 or SDV10797.1

15. D-Glycerate:NADP+ 2-oxidoreductase (rxn01013_c0), EC 1.1.1.79, 1.1.1.81
   NADP + Glycerate ⇌ Hydroxypyruvate + NADPH + H+  (cytosol)
   Genes: SDU83012.1

16. D-Glycerate:NAD+ 2-oxidoreductase (rxn01011_c0), EC 1.1.1.26, 1.1.1.29, 1.1.1.81
   NAD + Glycerate ⇌ NADH + H+ + Hydroxypyruvate  (cytosol)
   Genes: SDU83012.1 or SDU82691.1

17. ATP:L-homoserine O-phosphotransferase (rxn01300_c0), EC 2.7.1.39
   ATP + L-Homoserine → O-Phospho-L-homoserine + ADP + H+  (cytosol)
   Genes: SDV08301.1 or SDV00702.1

18. O-phospho-L-homoserine phosphate-lyase (adding water;L-threonine-forming) (rxn01069_c0), EC 4.2.3.1, 4.2.99.2
   H2O + O-Phospho-L-homoserine → Phosphate + L-Threonine  (cytosol)
   Genes: SDV03418.1

19. L-threonine ammonia-lyase (2-oxobutanoate-forming) (rxn00737_c0), EC 4.3.1.19
   L-Threonine → 2-Oxobutyrate + NH3  (cytosol)
   Genes: SDU94077.1 or SDV10076.1

20. O-phospho-L-serine phosphohydrolase (rxn00420_c0), EC 3.1.3.3
   phosphoserine + H2O → Phosphate + L-Serine  (cytosol)
   Genes: SDV10085.1 or SDV00702.1 or SDV06440.1 or SDV10161.1 or SDU87369.1 or SDU85272.1

21. 3-Phospho-D-glycerate:NAD+ 2-oxidoreductase (rxn01101_c0), EC 1.1.1.95
   NAD + 3-Phosphoglycerate ⇌ 3-Phosphonooxypyruvate + NADH + H+  (cytosol)
   Genes: SDV01726.1 or SDU93131.1 or SDV10048.1

22. 3-Phosphoserine:2-oxoglutarate aminotransferase (rxn02914_c0), EC 2.6.1.52
   2-Oxoglutarate + phosphoserine ⇌ L-Glutamate + 3-Phosphonooxypyruvate  (cytosol)
   Genes: SDU99420.1

23. D-serine ammonia-lyase (rxn00166_c0), EC 4.3.1.18
   D-Serine → NH3 + Pyruvate  (cytosol)
   Genes: SDU97913.1

24. choline dehydrogenase (rxn10770_c0), EC 1.1.1.1
   NAD + Choline ⇌ NADH + H+ + Betaine aldehyde  (cytosol)
   Genes: SDV04905.1 or SDU82798.1 or SDV02310.1 or SDU97233.1 or SDU90521.1 or SDV01160.1 or SDU89206.1 or SDU89112.1 or SDU97456.1 or SDU97384.1 or SDV11272.1 or SDV10677.1

25. p-cumic alcohol:NAD+ oxidoreductase (rxn01867_c0), EC 1.2.1.8
   NAD + Betaine aldehyde + H2O → NADH + BET + 2 H+  (cytosol)
   Genes: SDV10681.1

26. p-Cumic alcohol:NADP+ oxidoreductase (rxn01868_c0), EC 1.2.1.8
   H2O + NADP + Betaine aldehyde → NADPH + 2 H+ + BET  (cytosol)
   Genes: SDV10681.1

Genes: SDV10681.1, SDU94077.1, SDV10076.1, SDV04220.1, SDV10708.1, SDU84680.1, SDU95559.1, SDU85429.1, SDU81494.1, SDV10810.1, SDU81696.1, SDV10828.1, SDV10815.1, SDU95212.1, SDV10824.1, SDV10819.1, SDV03423.1, SDU88709.1, SDV02560.1, SDU83012.1, SDV08301.1, SDV00702.1, SDV10085.1, SDV06440.1, SDV10161.1, SDU87369.1, SDU85272.1, SDV03418.1, SDU84686.1, SDV01726.1, SDU93131.1, SDV10048.1, SDU84692.1, SDV09872.1, SDU84672.1, SDV09868.1, SDU97913.1, SDU85416.1, SDV10797.1, SDU82691.1, SDV04905.1, SDU82798.1, SDV02310.1, SDU97233.1, SDU90521.1, SDV01160.1, SDU89206.1, SDU89112.1, SDU97456.1, SDU97384.1, SDV11272.1, SDV10677.1, SDV08475.1, SDV08480.1, SDU99420.1